De Novo Triacylglycerol Biosynthesis TG(a-25:0/a-13:0/i-16:0) (SMP0103495, PW104535)

Organism: Mus musculus
Category: Metabolic
Propagated by homology from PW040037

Summary
A triglyceride (TG, triacylglycerol, TAG, or triacylglyceride) is an ester derived from glycerol and three fatty acids. Triglycerides are the main constituents of body fat in humans and other animals, as well as vegetable fat. They are also present in the blood to enable the bidirectional transference of adipose fat and blood glucose from the liver, and are a major component of human skin oils (Wikipedia). De novo biosynthesis of triglycerides is also known as the phosphatidic acid pathway, and it is mainly associated with the liver and adipose tissue. All membrane-localized enzymes are coloured dark green in the image. First, dihydroxyacetone phosphate (or glycerone phosphate) from glycolysis is used by the cytosolic enzyme glycerol-3-phosphate dehydrogenase [NAD(+)] to synthesize sn-glycerol 3-phosphate. Second, the mitochondrial outer membrane enzyme glycerol-3-phosphate acyltransferase esterifies an acyl-group to the sn-1 position of sn-glycerol 3-phosphate to form 1-acyl-sn-glycerol 3-phosphate (lysophosphatidic acid or LPA). The next three steps are localized to the endoplasmic reticulum membrane. The enzyme 1-acyl-sn-glycerol-3-phosphate acyltransferase converts LPA into phosphatidic acid (1,2-diacyl-sn-glycerol 3-phosphate) by esterifying an acyl-group to the sn-2 position of the glycerol backbone. Next, magnesium-dependent phosphatidate phosphatase catalyzes the conversion of phosphatidic acid into diacylglycerol. Last, the enzyme diacylglycerol O-acyltransferase synthesizes triacylglycerol from diacylglycerol and a fatty acyl-CoA.

Reactions and transport
1. NADH + Dihydroxyacetone phosphate + Hydrogen Ion => NAD + Glycerol 3-phosphate; catalysed by Glycerol-3-phosphate dehydrogenase [NAD(+)], cytoplasmic (Gpd1)
2. Anteisopentacosanoyl-CoA + Glycerol 3-phosphate => Coenzyme A + LPA(a-25:0/0:0); catalysed by Glycerol-3-phosphate acyltransferase 1, mitochondrial (Gpam)
3. Transport: LPA(a-25:0/0:0) [Mitochondrial Outer Membrane] => LPA(a-25:0/0:0) [Endoplasmic Reticulum Membrane]
4. LPA(a-25:0/0:0) + Anteisotridecanoyl-CoA => Coenzyme A + PA(a-25:0/a-13:0); catalysed by 1-acyl-sn-glycerol-3-phosphate acyltransferase beta (Agpat2)
5. PA(a-25:0/a-13:0) + Water => DG(a-25:0/a-13:0/0:0) + Phosphate; catalysed by Phosphatidate phosphatase LPIN1 (Lpin1)
6. Isohexadecanoyl-CoA + DG(a-25:0/a-13:0/0:0) => Coenzyme A + TG(a-25:0/a-13:0/i-16:0); catalysed by Diacylglycerol O-acyltransferase 1 (Dgat1)

Linked pathways
Glycolysis via Dihydroxyacetone phosphate

Proteins
Diacylglycerol O-acyltransferase 1 (Dgat1, Q9Z2A7); Glycerol-3-phosphate acyltransferase 1, mitochondrial (Gpam, Q61586); Phosphatidate phosphatase LPIN1 (Lpin1, Q91ZP3); 1-acyl-sn-glycerol-3-phosphate acyltransferase beta (Agpat2, Q8K3K7); Glycerol-3-phosphate dehydrogenase [NAD(+)], cytoplasmic (Gpd1, P13707)

Metabolites
Anteisopentacosanoyl-CoA; Anteisotridecanoyl-CoA; Coenzyme A; DG(a-25:0/a-13:0/0:0); Dihydroxyacetone phosphate; Glycerol 3-phosphate; Hydrogen Ion; Isohexadecanoyl-CoA; LPA(a-25:0/0:0); NAD; NADH; PA(a-25:0/a-13:0); Phosphate; TG(a-25:0/a-13:0/i-16:0); Water

References
PMID 8944226